A KEGG organism pathway
Organism: Corynebacterium glutamicum SCgG2 (Prokaryotes > Bacteria > Actinomycetota > Corynebacterium)
Genes are placed on KEGG's reference pathway by orthology. The organism may not use every step.

Reaction sequence 1
1) UDP => dUDP. dUDP + Thioredoxin disulfide + H2O <=> Thioredoxin + UDP (R02018, EC 1.17.4.1). Catalysed by ribonucleoside-diphosphate reductase alpha chain: C629_12440; ribonucleoside-diphosphate reductase beta chain: nrdF (C629_12415).
2) dUDP <=> dUTP. ATP + dUDP <=> ADP + dUTP (R02331, EC 2.7.4.6). Catalysed by nucleoside-diphosphate kinase: ndk (C629_11515).
3) dUTP => dUMP. dUTP + H2O <=> dUMP + Diphosphate (R02100, EC 3.6.1.23). Catalysed by dUTP diphosphatase: dut (C629_09210).
4) dUMP => dTMP. dUMP + 5,10-Methylenetetrahydrofolate <=> Dihydrofolate + dTMP (R02101, EC 2.1.1.45). Catalysed by thymidylate synthase: thyA (C629_05140). Alternatively: 5,10-Methylenetetrahydrofolate + dUMP + NADPH + H+ <=> Tetrahydrofolate + dTMP + NADP+ (R06613, EC 2.1.1.148). Catalysed by thymidylate synthase (FAD): thyX (C629_09545).
5) dTMP => dTDP. ATP + dTMP <=> ADP + dTDP (R02094, EC 2.7.4.9). Catalysed by dTMP kinase: C629_04545.
6) dTDP <=> dTTP. ATP + dTDP <=> ADP + dTTP (R02093, EC 2.7.4.6). Catalysed by nucleoside-diphosphate kinase: ndk.

Reaction sequence 2
1) UMP <=> UDP. ATP + UMP <=> ADP + UDP (R00158, EC 2.7.4.22). Catalysed by uridylate kinase: pyrH (C629_09800).
2) UDP <=> UTP. ATP + UDP <=> ADP + UTP (R00156, EC 2.7.4.6). Catalysed by nucleoside-diphosphate kinase: ndk.
3) UTP => CTP. ATP + UTP + Ammonia <=> ADP + Orthophosphate + CTP (R00571, EC 6.3.4.2). Catalysed by CTP synthase: pyrG (C629_07890). Alternatively: ATP + UTP + L-Glutamine + H2O <=> ADP + Orthophosphate + CTP + L-Glutamate (R00573, EC 6.3.4.2). Catalysed by CTP synthase: pyrG.
4) CTP <=> CDP. ATP + CDP <=> ADP + CTP (R00570, EC 2.7.4.6). Catalysed by nucleoside-diphosphate kinase: ndk.

Reaction sequence 3
1) ADP => dADP. dADP + Thioredoxin disulfide + H2O <=> Thioredoxin + ADP (R02017, EC 1.17.4.1). Catalysed by ribonucleoside-diphosphate reductase alpha chain: C629_12440; ribonucleoside-diphosphate reductase beta chain: nrdF.
2) dADP => dATP. ATP + dADP <=> ADP + dATP (R01137, EC 2.7.4.6). Catalysed by nucleoside-diphosphate kinase: ndk.
3) New starting compound: GDP => dGDP. dGDP + Thioredoxin disulfide + H2O <=> GDP + Thioredoxin (R02019, EC 1.17.4.1). Catalysed by ribonucleoside-diphosphate reductase alpha chain: C629_12440; ribonucleoside-diphosphate reductase beta chain: nrdF.
4) dGDP => dGTP. ATP + dGDP <=> ADP + dGTP (R01857, EC 2.7.4.6). Catalysed by nucleoside-diphosphate kinase: ndk.
5) New starting compound: CDP => dCDP. dCDP + Thioredoxin disulfide + H2O <=> Thioredoxin + CDP (R02024, EC 1.17.4.1). Catalysed by ribonucleoside-diphosphate reductase alpha chain: C629_12440; ribonucleoside-diphosphate reductase beta chain: nrdF.
6) dCDP <=> dCTP. ATP + dCDP <=> ADP + dCTP (R02326, EC 2.7.4.6). Catalysed by nucleoside-diphosphate kinase: ndk.
7) New starting compound: UDP => dUDP. Reaction R02018 (C629_12440, nrdF), as in step 1 of reaction sequence 1.
8) dUDP <=> dUTP. Reaction R02331 (ndk), as in step 2 of reaction sequence 1.

Reaction sequence 4
1) L-Glutamine => Carbamoyl phosphate. 2 ATP + L-Glutamine + HCO3- + H2O <=> 2 ADP + Orthophosphate + L-Glutamate + Carbamoyl phosphate (R00575, EC 6.3.5.5). Catalysed by carbamoyl-phosphate synthase large subunit: carB (C629_08810); carbamoyl-phosphate synthase small subunit: C629_08815.
2) Carbamoyl phosphate => N-Carbamoyl-L-aspartate. Carbamoyl phosphate + L-Aspartate <=> Orthophosphate + N-Carbamoyl-L-aspartate (R01397, EC 2.1.3.2). Catalysed by aspartate carbamoyltransferase catalytic subunit: pyrB (C629_08825).
3) N-Carbamoyl-L-aspartate <=> (S)-Dihydroorotate. (S)-Dihydroorotate + H2O <=> N-Carbamoyl-L-aspartate (R01993, EC 3.5.2.3). Catalysed by dihydroorotase: pyrC (C629_08820).
4) (S)-Dihydroorotate <=> Orotate. (S)-Dihydroorotate + Quinone <=> Orotate + Hydroquinone (R01868, EC 1.3.5.2). Catalysed by dihydroorotate dehydrogenase: C629_08405.
5) Orotate + 5-Phospho-alpha-D-ribose 1-diphosphate <=> Orotidine 5'-phosphate. Orotidine 5'-phosphate + Diphosphate <=> Orotate + 5-Phospho-alpha-D-ribose 1-diphosphate (R01870, EC 2.4.2.10). Catalysed by orotate phosphoribosyltransferase: pyrE (C629_13600).
6) Orotidine 5'-phosphate => UMP. Orotidine 5'-phosphate <=> UMP + CO2 (R00965, EC 4.1.1.23). Catalysed by orotidine-5'-phosphate decarboxylase: pyrF (C629_08805).

Further reactions
3-Oxopropanoate => 3-Hydroxypropanoate. 3-Hydroxypropanoate + NADP+ <=> 3-Oxopropanoate + NADPH + H+ (R09289, EC 1.1.1.-). Catalysed by 3-hydroxypropanoate dehydrogenase: C629_14815.
Uracil => UMP. UMP + Diphosphate <=> Uracil + 5-Phospho-alpha-D-ribose 1-diphosphate (R00966, EC 2.4.2.9). Catalysed by uracil phosphoribosyltransferase: upp (C629_04240); pyrimidine operon attenuation protein / uracil phosphoribosyltransferase: C629_08830.
UMP => Uridine. UMP + H2O <=> Uridine + Orthophosphate (R00963, EC 3.1.3.5). Catalysed by 5'-nucleotidase: C629_02025, C629_00130; 5'-nucleotidase: C629_10910.
Uridine => Uracil. Uridine + H2O <=> Uracil + D-Ribose (R01080, EC 3.2.2.3). Catalysed by inosine/uridine nucleosidase: C629_07640.
dUMP => dUDP. ATP + dUMP <=> ADP + dUDP (R02098, EC 2.7.4.9). Catalysed by dTMP kinase: C629_04545.
dUMP => Deoxyuridine. dUMP + H2O <=> Deoxyuridine + Orthophosphate (R02102, EC 3.1.3.5). Catalysed by 5'-nucleotidase: C629_02025, C629_00130; 5'-nucleotidase: C629_10910.
dTMP => Thymidine. dTMP + H2O <=> Thymidine + Orthophosphate (R01569, EC 3.1.3.5). Catalysed by 5'-nucleotidase: C629_02025, C629_00130; 5'-nucleotidase: C629_10910.
dTTP => dTMP. dTTP + H2O <=> dTMP + Diphosphate (R11323, EC 3.6.1.-). Catalysed by nucleoside triphosphate pyrophosphatase: C629_04345.
UTP => UMP. UTP + H2O <=> UMP + Diphosphate (R00662, EC 3.6.1.-). Catalysed by nucleoside triphosphate pyrophosphatase: C629_04345.
CTP => CMP. CTP + H2O <=> CMP + Diphosphate (R00515, EC 3.6.1.-). Catalysed by nucleoside triphosphate pyrophosphatase: C629_04345.
Cytosine => Uracil. Cytosine + H2O <=> Uracil + Ammonia (R00974, EC 3.5.4.1). Catalysed by cytosine/creatinine deaminase: C629_00460.
CMP => Cytidine. CMP + H2O <=> Cytidine + Orthophosphate (R00511, EC 3.1.3.5). Catalysed by 5'-nucleotidase: C629_02025, C629_00130; 5'-nucleotidase: C629_10910.
CMP <=> CDP. ATP + CMP <=> ADP + CDP (R00512, EC 2.7.4.25). Catalysed by CMP/dCMP kinase: cmk (C629_07940).
dCMP => Deoxycytidine. dCMP + H2O <=> Deoxycytidine + Orthophosphate (R01664, EC 3.1.3.5). Catalysed by 5'-nucleotidase: C629_02025, C629_00130; 5'-nucleotidase: C629_10910.
dCMP <=> dCDP. ATP + dCMP <=> ADP + dCDP (R01665, EC 2.7.4.25). Catalysed by CMP/dCMP kinase: cmk.
2'-Deoxy-5-hydroxymethylcytidine-5'-diphosphate => 2'-Deoxy-5-hydroxymethylcytidine-5'-triphosphate. 2'-Deoxy-5-hydroxymethylcytidine-5'-diphosphate + ATP <=> 2'-Deoxy-5-hydroxymethylcytidine-5'-triphosphate + ADP (R00139, EC 2.7.4.6). Catalysed by nucleoside-diphosphate kinase: ndk.
Deoxycytidine => Deoxyuridine. Deoxycytidine + H2O <=> Deoxyuridine + Ammonia (R02485, EC 3.5.4.5). Catalysed by cytidine deaminase: C629_04900.
dCTP => dUTP. dCTP + H2O <=> dUTP + Ammonia (R02325, EC 3.5.4.13). Catalysed by dCTP deaminase: dcd (C629_13965).
Cytidine => Uridine. Cytidine + H2O <=> Uridine + Ammonia (R01878, EC 3.5.4.5). Catalysed by cytidine deaminase: C629_04900.
5-Methylcytosine => Thymine. 5-Methylcytosine + H2O <=> Thymine + Ammonia (R01411, EC 3.5.4.1). Catalysed by cytosine/creatinine deaminase: C629_00460.

Name of this pathway: Pyrimidine metabolism - Corynebacterium glutamicum SCgG2
KEGG pathway cgg00240
Class: Metabolism > Nucleotide metabolism

Modules complete in this genome
Pyrimidine ribonucleotide biosynthesis, UMP => UDP/UTP,CDP/CTP (M00052)
Deoxyribonucleotide biosynthesis, ADP/GDP/CDP/UDP => dATP/dGTP/dCTP/dUTP (M00053)
Pyrimidine deoxyribonucleotide biosynthesis, UDP => dTTP (M00938)
